AGORA2 Staphylococcus aureus subsp aureus 71193: Peptide metabolism
Organism: Staphylococcus aureus subsp aureus 71193
18 reactions and 3 genes.

- L-alanyl-L-aspartate + H2O ⇌ L-alanine + L-aspartate in the cytosol. Hydrolysis of L-alanyl-L-aspartate (EC 3.4.11.23), encoded by ST398NM01_RS09175 or ST398NM01_RS04085 or ST398NM01_RS07195.
- L-alanyl-L-glutamine + H2O ⇌ L-alanine + L-glutamine in the cytosol. Hydrolysis of L-alanyl-L-glutamine (EC 3.4.11.23), encoded by ST398NM01_RS09175 or ST398NM01_RS04085 or ST398NM01_RS07195.
- L-alanyl-L-glutamate + H2O ⇌ L-alanine + L-glutamate in the cytosol. Hydrolysis of L-alanyl-L-glutamate (EC 3.4.11.23), encoded by ST398NM01_RS09175 or ST398NM01_RS04085 or ST398NM01_RS07195.
- L-alanylglycine + H2O ⇌ L-alanine + Glycine in the cytosol. Hydrolysis of L-alanylglycine (EC 3.4.11.23), encoded by ST398NM01_RS09175 or ST398NM01_RS04085 or ST398NM01_RS07195.
- L-alanyl-L-histidine + H2O ⇌ L-alanine + L-histidine in the cytosol. Hydrolysis of L-alanyl-L-histidine (EC 3.4.11.23), encoded by ST398NM01_RS09175 or ST398NM01_RS04085 or ST398NM01_RS07195.
- L-alanyl-L-leucine + H2O ⇌ L-alanine + L-leucine in the cytosol. Hydrolysis of L-alanyl-L-leucine (EC 3.4.11.23), encoded by ST398NM01_RS09175 or ST398NM01_RS04085 or ST398NM01_RS07195.
- L-alanyl-L-threonine + H2O ⇌ L-alanine + L-threonine in the cytosol. Hydrolysis of L-alanyl-L-threonine (EC 3.4.11.23), encoded by ST398NM01_RS09175 or ST398NM01_RS04085 or ST398NM01_RS07195.
- H2O + L-methionyl-L-alanine ⇌ L-alanine + L-methionine in the cytosol. Hydrolysis of L-methionyl-L-alanine (EC 3.4.11.23), encoded by ST398NM01_RS09175 or ST398NM01_RS04085 or ST398NM01_RS07195.
- Glycyl-L-methionine + H2O ⇌ Glycine + L-methionine in the cytosol. Hydrolysis of Glycyl-L-methionine (EC 3.4.11.23), encoded by ST398NM01_RS09175 or ST398NM01_RS04085 or ST398NM01_RS07195.
- Glycyl-L-asparagine + H2O ⇌ L-asparagine + Glycine in the cytosol. Hydrolysis of Glycyl-L-asparagine (EC 3.4.11.23), encoded by ST398NM01_RS09175 or ST398NM01_RS04085 or ST398NM01_RS07195.
- Glycyl-L-aspartate + H2O ⇌ L-aspartate + Glycine in the cytosol. Hydrolysis of Glycyl-L-aspartate (EC 3.4.11.23), encoded by ST398NM01_RS09175 or ST398NM01_RS04085 or ST398NM01_RS07195.
- Glycyl-L-glutamine + H2O ⇌ L-glutamine + Glycine in the cytosol. Hydrolysis of Glycyl-L-glutamine (EC 3.4.11.23), encoded by ST398NM01_RS09175 or ST398NM01_RS04085 or ST398NM01_RS07195.
- Glycyl-L-glutamate + H2O ⇌ L-glutamate + Glycine in the cytosol. Hydrolysis of Glycyl-L-glutamate (EC 3.4.11.23), encoded by ST398NM01_RS09175 or ST398NM01_RS04085 or ST398NM01_RS07195.
- Glycylleucine + H2O ⇌ Glycine + L-leucine in the cytosol. Hydrolysis of Glycylleucine (EC 3.4.11.2), encoded by ST398NM01_RS09175 or ST398NM01_RS04085 or ST398NM01_RS07195.
- Glycylphenylalanine + H2O ⇌ Glycine + L-phenylalanine in the cytosol. Hydrolysis of Glycylphenylalanine (EC 3.4.11.2), encoded by ST398NM01_RS09175 or ST398NM01_RS04085 or ST398NM01_RS07195.
- Glycylproline + H2O ⇌ Glycine + L-proline in the cytosol. Hydrolysis of Prolylglycine (EC 3.4.13.18), encoded by ST398NM01_RS09175 or ST398NM01_RS04085 or ST398NM01_RS07195.
- Glycyl-L-tyrosine + H2O ⇌ Glycine + L-tyrosine in the cytosol. Hydrolysis of Glycyl-L-tyrosine (EC 3.4.11.23), encoded by ST398NM01_RS09175 or ST398NM01_RS04085 or ST398NM01_RS07195.
- Gly-Cys + H2O → L-cysteine + Glycine in the cytosol. Gly-Cys aminopeptidase, encoded by ST398NM01_RS09175 or ST398NM01_RS04085 or ST398NM01_RS07195.